Path2Models BMID000000140392: Tryptophan metabolism
Organism: Desulfomicrobium baculatum (strain DSM 4028 / VKM B-1378)
7 reactions and 5 genes.
The model assigns no subsystems; reactions are grouped by the KEGG pathway of their KEGG reaction, so a group may be only a fragment of its pathway. Arrows are two-way because the pipeline did not curate directions.

- 2 H(+) + 2 hydrogen peroxide + 2 superoxide + Cinnavalininate <-> 2 3-hydroxyanthranilate + 4 dioxygen in the intracellular. R02670 (EC 1.11.1.21, 1.11.1.6), encoded by Dbac_1180 or Dbac_1069.
- dioxygen + L-tryptophan zwitterion <-> CO(2) + H2O + indole-3-acetamide in the intracellular. L-tryptophan:oxygen 2-oxidoreductase (decarboxylating) (EC 1.13.12.3), no gene assigned.
- H2O + indole-3-acetamide <-> NH4(+) + indole-3-acetate in the intracellular. Indole-3-acetamide amidohydrolase (EC 3.5.1.4), encoded by MetaCyc_GI50_1881_MONOMER.
- H(+) + indole-3-acetonitrile + 2 H2O <-> H(+) + NH4(+) + indole-3-acetate in the intracellular. 3-Indoleacetonitrile aminohydrolase (EC 3.5.5.1), encoded by MetaCyc_GI50_732_MONOMER or MetaCyc_GI50_1049_MONOMER.
- indole-3-acetamide <-> indole-3-acetonitrile + H2O in the intracellular. Indole-3-acetamide hydro-lyase (EC 4.2.1.84), encoded by MetaCyc_GI50_732_MONOMER.
- H2O + quinolinate(2-) <-> cis,cis-2-amino-3-(3-oxoprop-1-enyl)but-2-enedioate in the intracellular. R04293, no gene assigned.
- H2O + crotonoyl-CoA(4-) <-> (S)-3-hydroxybutanoyl-CoA(4-) in the intracellular. (S)-3-Hydroxybutanoyl-CoA hydro-lyase (EC 4.2.1.-, 4.2.1.116, 4.2.1.17, 4.2.1.55), no gene assigned.

Genes: Dbac_1180, Dbac_1069, MetaCyc_GI50_1881_MONOMER, MetaCyc_GI50_732_MONOMER, MetaCyc_GI50_1049_MONOMER